Galactose metabolism in Escherichia coli KTE1
Subsystem of AGORA2 Escherichia coli KTE1, a genome-scale metabolic model of Escherichia coli KTE1, version 2.01. It holds 15 reactions and 21 genes.

1. galactose-6-phosphate isomerase, EC 5.3.1.26
   6-Phospho-D-galactose ⇌ D-Tagatose 6-phosphate  (cytosol)
   Genes: WAS_RS07180 or WP_000151722.1
   MetaNetX MNXR55526

2. Galactitol-1-phosphate dehydrogenase, EC 1.1.1.251
   Galactitol 1-phosphate + Nicotinamide adenine dinucleotide ⇌ proton + Nicotinamide adenine dinucleotide - reduced + D-Tagatose 6-phosphate  (cytosol)
   Genes: (WP_000844212.1 or WAS_RS20325) or (WAS_RS20325 or WP_000844212.1)
   MetaNetX MNXR2713

3. galactonate dehydratase, EC 4.2.1.6
   D-Galactonate → 2-Dehydro-3-deoxy-D-galactonate + Water  (cytosol)
   Genes: WAS_RS11975 or WAS_RS11975
   MetaNetX MNXR2500

4. 2-dehydro-3-deoxygalactonokinase, EC 2.7.1.58
   2-Dehydro-3-deoxy-D-galactonate + ATP → 2-Dehydro-3-deoxy-D-galactonate 6-phosphate + ADP + proton  (cytosol)
   Genes: WAS_RS11965
   MetaNetX MNXR33792

5. 2-dehydro-3-deoxy-6-phosphogalactonate aldolase, EC 4.1.2.21
   2-Dehydro-3-deoxy-D-galactonate 6-phosphate ⇌ Glyceraldehyde 3-phosphate + Pyruvate  (cytosol)
   Genes: WAS_RS11970 or WAS_RS15260
   MetaNetX MNXR55208

6. Tagatose-bisphosphate aldolase, EC 4.1.2.40
   D-Tagatose 1,6-biphosphate ⇌ Dihydroxyacetone phosphate + Glyceraldehyde 3-phosphate  (cytosol)
   Genes: WAS_RS14885
   MetaNetX MNXR51075

7. galactitol-1-phosphate:NAD+ oxidoreductase
   Galactitol 1-phosphate + Nicotinamide adenine dinucleotide ⇌ L-Tagatose 6-phosphate + Nicotinamide adenine dinucleotide - reduced  (cytosol)
   Genes: WAS_RS20325 or WP_000844212.1

8. 3-Ketolactose galactohydrolase
   3-Ketolactose + Water ⇌ 3-Keto-beta-D-galactose + beta D-glucose  (cytosol)
   Genes: WAS_RS05615 or WP_000177868.1

9. b-galactosidase, EC 3.2.1.23
   Water + Lactose → D-Galactose + D-glucose  (cytosol)
   Genes: (WP_000177868.1 or WAS_RS05615) or (WP_000177868.1 or WAS_RS05615)
   MetaNetX MNXR93705

10. Galactokinase, EC 2.7.1.6
   ATP + D-Galactose → ADP + D-galactopyranose 1-phosphate + proton  (cytosol)
   Genes: WAS_RS03375 or WP_000053399.1
   MetaNetX MNXR32659

11. Galactose-1-Phosphate Uridylyltransferase, EC 2.7.7.10, 2.7.7.64
   D-galactopyranose 1-phosphate + proton + UTP ⇌ Diphosphate + UDP-D-galactose(2-)  (cytosol)
   Genes: WAS_RS03370 or WP_000191517.1
   Rhea 14212; KEGG R00502; MetaNetX MNXR100014

12. UDPglucose 4-Epimerase, EC 5.1.3.2
   UDPglucose ⇌ UDP-D-galactose(2-)  (cytosol)
   Genes: WAS_RS03365 or WP_001265443.1
   KEGG R00291; MetaNetX MNXR105057

13. UDPglucose-Hexose-1-Phosphate Uridylyltransferase, EC 2.7.7.12
   D-galactopyranose 1-phosphate + UDPglucose ⇌ D-Glucose 1-phosphate + UDP-D-galactose(2-)  (cytosol)
   KEGG R00955; MetaNetX MNXR105090

14. UTP-Glucose-1-Phosphate Uridylyltransferase, EC 2.7.7.9
   D-Glucose 1-phosphate + proton + UTP ⇌ Diphosphate + UDPglucose  (cytosol)
   Genes: WAS_RS00320 or WAS_RS20550 or WP_000718995.1
   MetaNetX MNXR69105

15. 1,4-Lactone hydroxyacylhydrolase
   1,4-Lactone + Water ⇌ 4-Hydroxyacid + proton  (cytosol)
   Genes: WP_000635534.1